One subsystem of AGORA2 Curtobacterium flaccumfaciens UCD AKU, a genome-scale metabolic model of Curtobacterium flaccumfaciens UCD AKU, version 2.01: 7 reactions and 14 genes.

- D-Glutamate ⇌ L-glutamate in the cytosol. glutamate racemase (EC 5.1.1.3), encoded by 1292022.3.3268.peg.
- ATP + L-glutamate + Ammonium → ADP + L-glutamine + H+ + phosphate in the cytosol. Glutamine Synthetase (EC 6.3.1.2), encoded by 1292022.3.2165_18.peg or 1292022.3.2170_18.peg.
- 2 L-glutamate + NADP+ ⇌ 2-Oxoglutarate + L-glutamine + H+ + NADPH in the cytosol. L-Glutamate:NADP+ oxidoreductase (transaminating) (EC 1.4.1.13), encoded by g.31863.CDS.141 and (g.31863.CDS.469 or g.31863.CDS.654).
- 2-Oxoglutarate + L-glutamine + H+ + NADH → 2 L-glutamate + NAD+ in the cytosol. glutamate synthase (NADH2) (EC 1.4.1.13), encoded by 1292022.3.126_1.peg or 1292022.3.127_2.peg or 1292022.3.56_1.peg.
- 2-Oxoglutarate + L-glutamine + H+ + NADPH → 2 L-glutamate + NADP+ in the cytosol. glutamate synthase (NADPH) (EC 1.4.1.13), encoded by 1292022.3.peg.126 or 1292022.3.peg.127 or 1292022.3.peg.56.
- 1-Pyrroline-5-carboxylate + 2 H2O + NAD+ → L-glutamate + H+ + NADH in the cytosol. 1-pyrroline-5-carboxylate dehydrogenase (EC 1.5.1.12), encoded by g.31863.CDS.2302 or g.31863.CDS.61.
- L-Glutamate 5-semialdehyde + H2O + NAD+ → L-glutamate + 2 H+ + NADH in the cytosol. 1-pyrroline-5-carboxylate dehydrogenase (EC 1.5.1.12), encoded by g.31863.CDS.61 or g.31863.CDS.2302.

Genes: 1292022.3.2165_18.peg, 1292022.3.2170_18.peg, g.31863.CDS.141, g.31863.CDS.469, g.31863.CDS.654, 1292022.3.3268.peg, 1292022.3.126_1.peg, 1292022.3.127_2.peg, 1292022.3.56_1.peg, 1292022.3.peg.126, 1292022.3.peg.127, 1292022.3.peg.56, g.31863.CDS.2302, g.31863.CDS.61

Subsystem: Glutamate metabolism